One subsystem of SRR9220335.asm1 (Gibbons-Lab/2021_microbiome_course_data), a genome-scale metabolic model of an organism or community that the file does not name: 8 reactions and 11 genes.
The model file names no subsystems; reactions are grouped by the subsystem or pathway that their identifiers have in BiGG, VMH, KEGG or MetaCyc, so a group may be only a fragment of its pathway.

1. Isocitrate lyase, EC 4.1.3.1
   Isocitrate -> Glyoxylate + Succinate  (cytosol)
   Genes: k141_262_39

2. Malate synthase, EC 2.3.3.9
   Acetyl-CoA + Glyoxylate + H2O -> CoA + H+ + L-Malate  (cytosol)
   Genes: k141_262_40 or k141_58_11

3. Malic enzyme (NAD), EC 1.1.1.38, 1.1.1.39
   L-Malate + NAD+ -> CO2 + NADH + Pyruvate  (cytosol)
   Genes: k141_109_50 or k141_328_70

4. Malic enzyme (NADP), EC 1.1.1.40
   L-Malate + NADP+ -> CO2 + NADPH + Pyruvate  (cytosol)
   Genes: k141_109_50 or k141_328_70

5. Inorganic diphosphatase, EC 3.6.1.1
   H2O + Diphosphate -> H+ + 2 Phosphate  (cytosol)
   Genes: k141_109_8 or k141_119_29 or k141_292_84 or k141_61_96

6. Inorganic triphosphatase, EC 3.6.1.25
   H2O + Inorganic triphosphate -> H+ + Phosphate + Diphosphate  (cytosol)
   Genes: k141_109_8 or k141_119_29

7. Phosphoenolpyruvate carboxylase, EC 4.1.1.31
   CO2 + H2O + Phosphoenolpyruvate -> H+ + Oxaloacetate + Phosphate  (cytosol)
   Genes: k141_122_94

8. Phosphoenolpyruvate carboxykinase, EC 4.1.1.49
   ATP + Oxaloacetate -> ADP + CO2 + Phosphoenolpyruvate  (cytosol)
   Genes: k141_180_61

Genes: k141_262_39, k141_262_40, k141_58_11, k141_109_50, k141_328_70, k141_109_8, k141_119_29, k141_292_84, k141_61_96, k141_122_94, k141_180_61

Subsystem: Anaplerotic Reactions